Cardiolipin Biosynthesis CL(10:0/11:0/a-21:0/i-21:0) (PW177915)

Organism: Homo sapiens
Category: Metabolic

Summary
Cardiolipin (CL) is an important component of the inner mitochondrial membrane where it constitutes about 20% of the total lipid composition. It is essential for the optimal function of numerous enzymes that are involved in mitochondrial energy metabolism (Wikipedia). Cardiolipin biosynthesis occurs mainly in the mitochondria, but there also exists an alternative synthesis route for CDP-diacylglycerol that takes place in the endoplasmic reticulum. This second route may supplement this pathway. All membrane-localized enzymes are coloured dark green in the image. First, dihydroxyacetone phosphate (or glycerone phosphate) from glycolysis is used by the cytosolic enzyme glycerol-3-phosphate dehydrogenase [NAD(+)] to synthesize sn-glycerol 3-phosphate. Second, the mitochondrial outer membrane enzyme glycerol-3-phosphate acyltransferase esterifies an acyl-group to the sn-1 position of sn-glycerol 3-phosphate to form 1-acyl-sn-glycerol 3-phosphate (lysophosphatidic acid or LPA). Third, the enzyme 1-acyl-sn-glycerol-3-phosphate acyltransferase converts LPA into phosphatidic acid (PA or 1,2-diacyl-sn-glycerol 3-phosphate) by esterifying an acyl-group to the sn-2 position of the glycerol backbone. PA is then transferred to the inner mitochondrial membrane to continue cardiolipin synthesis. Fourth, magnesium-dependent phosphatidate cytidylyltransferase catalyzes the conversion of PA into CDP-diacylglycerol. Fifth, CDP-diacylglycerol--glycerol-3-phosphate 3-phosphatidyltransferase synthesizes phosphatidylglycerophosphate (PGP). Sixth, phosphatidylglycerophosphatase and protein-tyrosine phosphatase dephosphorylates PGP to form phosphatidylglycerol (PG). Last, cardiolipin synthase catalyzes the synthesis of cardiolipin by transferring a phosphatidyl group from a second CDP-diacylglycerol to PG. It requires a divalent metal cation cofactor.

Reactions among these elements
1. Dihydroxyacetone phosphate + NADH => Glycerol 3-phosphate + NAD; enzyme: Glycerol-3-phosphate dehydrogenase [NAD(+)], cytoplasmic (GPD1)
2. Decanoyl-CoA + Glycerol 3-phosphate => Coenzyme A + LysoPA(10:0/0:0); enzyme: Glycerol-3-phosphate acyltransferase (GPAM), glycerol-3-phosphate acyltransferase

Proteins
Glycerol-3-phosphate dehydrogenase [NAD(+)], cytoplasmic (GPD1, P21695); 1-Acyl-sn-glycerol-3-phosphate acyltransferase epsilon (AGPAT5, Q9NUQ2); Phosphatidate cytidylyltransferase 2 (CDS2, O95674); CDP-diacylglycerol--glycerol-3-phosphate 3-phosphatidyltransferase, mitochondrial (PGS1, Q32NB8); Phosphatidylglycerophosphatase and protein-tyrosine phosphatase 1 (PTPMT1, Q8WUK0); Cardiolipin synthase (CRLS1, Q9UJA2); Glycerol-3-phosphate acyltransferase

Genes in the diagram
GPAM

Metabolites
CDP-DG(a-21:0/i-21:0); Coenzyme A; Cytidine monophosphate; Cytidine triphosphate; Decanoyl-CoA; Dihydroxyacetone phosphate; Glycerol 3-phosphate; Hydrogen Ion; LysoPA(10:0/0:0); NAD; NADH; PG(16:0/16:0); Phosphate; Pyrophosphate; Undecanoyl-CoA; Water

References
PMID 16678169, PMID 21173190, PMID 22409430, PMID 18238778, PMID 16460752